# Phospholipid Biosynthesis CL(14:0/16:1(9Z)/14:0/19:0cycw7) (SMP0603429)

Organism: Escherichia coli O103:H2 str. 12009
Category: Metabolite Pathway / Metabolic

## Summary
Phospholipids are membrane components in E. coli. The major phospholipids of E. coli are phosphatidylethanolamine, phosphatidylglycerol, and cardiolipin. All phospholipids contain sn-glycerol-3-phosphate esterified with fatty acids at the sn-1 and sn-2 positions. The reaction starts from a glycerone phosphate (dihydroxyacetone phosphate) produced in glycolysis. The glycerone phosphate is transformed into an sn-glycerol 3-phosphate (glycerol 3 phosphate) by NADPH-driven glycerol-3-phosphate dehydrogenase. sn-Glycerol 3-phosphate is transformed to a 1-acyl-sn-glycerol 3-phosphate (lysophosphatidic acid). This can be achieved by an sn-glycerol-3-phosphate acyltransferase that interacts either with a long-chain acyl-CoA or with an acyl-[acp]. The 1-acyl-sn-glycerol 3-phosphate is transformed into a 1,2-diacyl-sn-glycerol 3-phosphate (phosphatidic acid) through a 1-acylglycerol-3-phosphate O-acyltransferase. This compound is then converted into a CPD-diacylglycerol through a CTP phosphatidate cytididyltransferase. CPD-diacylglycerol can be transformed either into an L-1-phosphatidylserine or an L-1-phosphatidylglycerol-phosphate through a phosphatidylserine synthase or a phosphatidylglycerophosphate synthase, respectively. The L-1-phosphatidylserine transforms into L-1-phosphatidylethanolamine through a phosphatidylserine decarboxylase. On the other hand, L-1-phosphatidylglycerol-phosphate gets transformed into an L-1-phosphatidyl-glycerol through a phosphatidylglycerophosphatase. These 2 products combine to produce a cardiolipin and an ethanolamine. The L-1 phosphatidyl-glycerol can also interact with cardiolipin synthase resulting in a glycerol and a cardiolipin.

## References
PMID 8041620, PMID 9278503, PMID 16738553, PMID 10074094, PMID 6251087, PMID 6997313, PMID 1557036, PMID 2995358, PMID 2002065, PMID 9205837, PMID 3042771, PMID 7610040, PMID 3003065, PMID 8195097, PMID 9097040, PMID 2846511, PMID 8940025